Generated by homology with MetaCyc database (JunGeng/Microbiota-D3): heterolactic fermentation
Organism: Ligilactobacillus salivarius UCC118
14 reactions and 19 genes.

reaction | equation | compartment | EC | gene rule | PMID
L-LACTATE-DEHYDROGENASE-RXN: L-lactate dehydrogenase | (S)-lactate + NAD+ <=> NADH + H+ + pyruvate | system | 1.1.1.27 | YP_536250.1 or YP_536485.1 | -
DLACTDEHYDROGNAD-RXN: D-lactate dehydrogenase | NADH + H+ + pyruvate => (R)-lactate + NAD+ | system | 1.1.1.28 | YP_536776.1 | -
RXN-15513: 2,3-bisphosphoglycerate-dependent phosphoglycerate mutase | 2-phospho-D-glycerate <=> 3-phospho-D-glycerate | system | 5.4.2.11 | YP_536145.1 or YP_536385.1 | -
PHOSGLYPHOS-RXN: phosphoglycerate kinase;3-phosphoglycerate kinase | ATP + 3-phospho-D-glycerate <=> ADP + 3-phospho-D-glyceroyl-phosphate | system | 2.7.2.3 | YP_536056.1 | -
GAPOXNPHOSPHN-RXN: glyceraldehyde-3-phosphate dehydrogenase;NAD-dependent glyceraldehyde-3-phosphate dehydrogenase;NAD+-dependent glyceraldehyde-3-phosphate dehydrogenase;glyceraldehyde 3-phosphate dehydrogenase | D-glyceraldehyde 3-phosphate + NAD+ + phosphate <=> 3-phospho-D-glyceroyl-phosphate + NADH + H+ | system | 1.2.1.12 | YP_536057.1 | -
GLUCOKIN-RXN: glucokinase;alpha-D-glucopyranose 6-kinase;ATP:D-glucose 6-phosphotransferase;hexokinase | ATP + D-Glucose => ADP + D-glucose-6-phosphate + H+ | system | 2.7.1.1, 2.7.1.2 | YP_535444.1 or YP_536824.1 | -
GLU6PDEHYDROG-RXN: glucose-6-phosphate dehydrogenase;glucose-6-phosphate 1-dehydrogenase;NADP+-dependent glucose-6-phosphate dehydrogenase | D-glucose-6-phosphate + NADP+ => 6-phospho D-glucono-1,5-lactone + NADPH + H+ | system | 1.1.1.49 | YP_535355.1 | -
PGLUCISOM-RXN: phosphohexose isomerase;phosphoglucose isomerase;glucose-6-phosphate isomerase;Glucose-6-phosphate isomerase;glucose 6-phosphate isomerase | D-glucose-6-phosphate <=> beta-D-fructofuranose 6-phosphate | system | 5.3.1.9 | YP_535356.1 | -
FRUCTOKINASE-RXN: fructokinase;ATP:D-fructose 6-phosphotransferase;manno(fructo)kinase | ATP + beta-D-fructofuranose => ADP + beta-D-fructofuranose 6-phosphate + H+ | system | 2.7.1.4 | YP_536348.1 | -
2PGADEHYDRAT-RXN: enolase;phosphoglycerate enolase;phosphopyruvate hydratase | 2-phospho-D-glycerate <=> phosphoenolpyruvate + H2O | system | 4.2.1.11 | YP_536054.1 | -
PEPDEPHOS-RXN: pyruvate kinase | ADP + phosphoenolpyruvate + H+ => ATP + pyruvate | system | 2.7.1.40 | YP_535760.1 | -
RIBULP3EPIM-RXN: ribulose-phosphate 3-epimerase;ribulose phosphate 3-epimerase;pentose-5-phosphate 3-epimerase | D-ribulose 5-phosphate <=> D-xylulose 5-phosphate | system | 5.1.3.1 | YP_536695.1 or YP_536835.1 | -
PHOSPHOKETOLASE-RXN: xylulose-5-phosphate phosphoketolase;D-xylulose-5-phosphate D-glyceraldehyde-3-phosphate-lyase (adding phosphate acetyl-phosphate-forming);D-xylulose 5-phosphate phosphoketolase | phosphate + D-xylulose 5-phosphate => acetyl phosphate + D-glyceraldehyde 3-phosphate + H2O | system | 4.1.2.9 | YP_536396.1 or YP_536842.1 | -
PHOSACETYLTRANS-RXN: phosphate acetyltransferase;phosphotransacetylase | acetyl-CoA + phosphate <=> acetyl phosphate + CoA | system | 2.3.1.8 | YP_536042.1 | -